reduced_model_S28 (LewisLabUCSD/iCHO3K): TRANSPORT, EXTRACELLULAR (part 6 of 6)
Organism: an organism or community that the file does not name
935 reactions and 212 genes.

- bicarbonate [cytosol] + taurochenodeoxycholic acid 3-sulfate [extracellular space] ⇌ bicarbonate [extracellular space] + taurochenodeoxycholic acid 3-sulfate [cytosol]. Taurochenodeoxycholic acid 3-sulfate transport via bicarbonate countertransport, encoded by Slco1b3.
- bicarbonate [cytosol] + taurocholic acid c26h45no7s [extracellular space] ⇌ bicarbonate [extracellular space] + taurocholic acid c26h45no7s [cytosol]. taurocholate transport via bicarbonate countertransport, encoded by LOC100771487 or LOC100771780 or Slco1b3 or Slco2b1 or Slco4a1.
- bicarbonate [cytosol] + taurodeoxycholic acid 3-sulfate [extracellular space] ⇌ bicarbonate [extracellular space] + taurodeoxycholic acid 3-sulfate [cytosol]. Taurodeoxycholic acid 3-sulfate transport via bicarbonate countertransport, encoded by Slco1b3.
- bicarbonate [cytosol] + l-thyroxine [extracellular space] ⇌ bicarbonate [extracellular space] + l-thyroxine [cytosol]. T4 transport via bicarbonate countertransport, encoded by LOC100771487 or LOC100771780 or Slco1b3 or Slco1c1 or Slco2b1 or Slco4a1.
- bicarbonate [cytosol] + triiodothyronine [extracellular space] ⇌ bicarbonate [extracellular space] + triiodothyronine [cytosol]. T3 transport via bicarbonate countertransport, encoded by LOC100771487 or LOC100771780 or Slco1b3 or Slco4a1 or Slco4c1 or Slco1c1.
- bicarbonate [cytosol] + tauroursodeoxycholic acid 3-sulfate [extracellular space] ⇌ bicarbonate [extracellular space] + tauroursodeoxycholic acid 3-sulfate [cytosol]. Tauroursodeoxycholic acid 3-sulfate transport via bicarbonate countertransport, encoded by Slco1b3.
- bicarbonate [cytosol] + ursodeoxycholic acid 3-sulfate [extracellular space] ⇌ bicarbonate [extracellular space] + ursodeoxycholic acid 3-sulfate [cytosol]. Ursodeoxycholic acid 3-sulfate transport via bicarbonate countertransport, encoded by Slco1b3.
- atp c10h12n5o13p3 [cytosol] + h2o [cytosol] + ursodeoxycholic acid 3-sulfate [cytosol] → proton [cytosol] + phosphate [cytosol] + adp c10h12n5o10p2 [cytosol] + ursodeoxycholic acid 3-sulfate [extracellular space]. Ursodeoxycholic acid 3-sulfate ABC bile acid transporter, encoded by Abcc3 or Abcc4 or Abcc2 or Abcg2.
- atp c10h12n5o13p3 [cytosol] + h2o [cytosol] + tauroursodeoxycholic acid 3-sulfate [cytosol] → proton [cytosol] + phosphate [cytosol] + adp c10h12n5o10p2 [cytosol] + tauroursodeoxycholic acid 3-sulfate [extracellular space]. Tauroursodeoxycholic acid 3-sulfate ABC bile acid transporter, encoded by Abcc3 or Abcc4 or Abcc2 or Abcg2.
- atp c10h12n5o13p3 [cytosol] + h2o [cytosol] + taurodeoxycholic acid 3-sulfate [cytosol] → proton [cytosol] + phosphate [cytosol] + adp c10h12n5o10p2 [cytosol] + taurodeoxycholic acid 3-sulfate [extracellular space]. Taurodeoxycholic acid 3-sulfate ABC bile acid transporter, encoded by Abcc3 or Abcc4 or Abcc2 or Abcg2.
- atp c10h12n5o13p3 [cytosol] + h2o [cytosol] + taurocholic acid c26h45no7s [cytosol] → proton [cytosol] + phosphate [cytosol] + adp c10h12n5o10p2 [cytosol] + taurocholic acid c26h45no7s [extracellular space]. ABC bile acid transporter, encoded by Abcb11 or Abcc3.
- atp c10h12n5o13p3 [cytosol] + h2o [cytosol] + taurochenodeoxycholic acid 3-sulfate [cytosol] → proton [cytosol] + phosphate [cytosol] + adp c10h12n5o10p2 [cytosol] + taurochenodeoxycholic acid 3-sulfate [extracellular space]. Taurochenodeoxycholic acid 3-sulfate ABC bile acid transporter, encoded by Abcc3 or Abcc4 or Abcc2 or Abcg2.
- atp c10h12n5o13p3 [cytosol] + h2o [cytosol] + taurocholic acid 3-sulfate [cytosol] → proton [cytosol] + phosphate [cytosol] + adp c10h12n5o10p2 [cytosol] + taurocholic acid 3-sulfate [extracellular space]. Taurocholic acid 3-sulfate ABC bile acid transporter, encoded by Abcc3 or Abcc4 or Abcc2 or Abcg2.
- atp c10h12n5o13p3 [cytosol] + h2o [cytosol] + prostaglandin e2 [cytosol] → proton [cytosol] + phosphate [cytosol] + adp c10h12n5o10p2 [cytosol] + prostaglandin e2 [extracellular space]. prostaglandine E2 transport (ATP-dependent), encoded by Abcc4.
- atp c10h12n5o13p3 [cytosol] + h2o [cytosol] + prostaglandin e1 [cytosol] → proton [cytosol] + phosphate [cytosol] + adp c10h12n5o10p2 [cytosol] + prostaglandin e1 [extracellular space]. prostaglandine E1 transport (ATP-dependent), encoded by Abcc4.
- atp c10h12n5o13p3 [cytosol] + h2o [cytosol] + lithocholic acid 3-sulfate [cytosol] → proton [cytosol] + phosphate [cytosol] + adp c10h12n5o10p2 [cytosol] + lithocholic acid 3-sulfate [extracellular space]. Lithocholic acid 3-sulfate ABC bile acid transporter, encoded by Abcc3 or Abcc4 or Abcc2 or Abcg2.
- atp c10h12n5o13p3 [cytosol] + h2o [cytosol] + s-glutathionyl-2-4-dinitrobenzene [cytosol] → proton [cytosol] + phosphate [cytosol] + adp c10h12n5o10p2 [cytosol] + s-glutathionyl-2-4-dinitrobenzene [extracellular space]. ATP-binding Cassette (ABC) TCDB:3.A.1.208.15, encoded by Abcc5.
- atp c10h12n5o13p3 [cytosol] + h2o [cytosol] + s-glutathionyl-ethacrynic-acid [cytosol] → proton [cytosol] + phosphate [cytosol] + adp c10h12n5o10p2 [cytosol] + s-glutathionyl-ethacrynic-acid [extracellular space]. ATP-binding Cassette (ABC) TCDB:3.A.1.208.15, encoded by Abcc5.
- atp c10h12n5o13p3 [cytosol] + h2o [cytosol] + urate c5h4n4o3 [cytosol] → proton [cytosol] + phosphate [cytosol] + adp c10h12n5o10p2 [cytosol] + urate c5h4n4o3 [extracellular space]. ATP-binding Cassette (ABC) TCDB:3.A.1.208.7, encoded by Abcc4.
- leukotriene c4 er [extracellular space] ⇌ leukotriene c4 er [cytosol]. Organic anion transporter 5 Utilized transport, encoded by LOC100758921.
- peptidyl-l-lysine [cytosol] ⇌ peptidyl-l-lysine [extracellular space]. HMR 8023, no gene assigned.
- atp c10h12n5o13p3 [cytosol] + h2o [cytosol] + (z,z,z)-7,10,13-hexadecatrienoic acid [cytosol] → proton [cytosol] + phosphate [cytosol] + adp c10h12n5o10p2 [cytosol] + (z,z,z)-7,10,13-hexadecatrienoic acid [extracellular space]. Transport of 7, 10, 13-Hexadecatrienoic Acid into Extracellular Space, no gene assigned.
- atp c10h12n5o13p3 [cytosol] + h2o [cytosol] + trans-delta-2-heptadecanoic acid [cytosol] → proton [cytosol] + phosphate [cytosol] + adp c10h12n5o10p2 [cytosol] + trans-delta-2-heptadecanoic acid [extracellular space]. Transport of Trans-Delta-2-Heptadecanoic Acid, Extracellular, no gene assigned.
- atp c10h12n5o13p3 [cytosol] + h2o [cytosol] + trans,cis,cis-2,11,14-eicosatrienoic acid [cytosol] → proton [cytosol] + phosphate [cytosol] + adp c10h12n5o10p2 [cytosol] + trans,cis,cis-2,11,14-eicosatrienoic acid [extracellular space]. Transport of Trans, Cis, Cis-2, 11, 14-Eicosatrienoic Acid, no gene assigned.
- gibberellin a1(1-) [extracellular space] → gibberellin a1(1-) [lysosome]. Ganglioside Ga1 (Asialo Gm1) Endocytosis, no gene assigned.
- atp c10h12n5o13p3 [cytosol] + h2o [cytosol] + 12-dehydrocholic acid; 12-oxodeoxycholic acid; 12oxo-3alpha,7alpha-dihydroxy-5beta-cholan-24-oic acid [cytosol] → proton [cytosol] + phosphate [cytosol] + adp c10h12n5o10p2 [cytosol] + 12-dehydrocholic acid; 12-oxodeoxycholic acid; 12oxo-3alpha,7alpha-dihydroxy-5beta-cholan-24-oic acid [extracellular space]. 12-Dehydrocholic acid ABC bile acid transporter, encoded by Abcc3 or Abcb11 or Abcc2 or Abcc4.
- 12-dehydrocholic acid; 12-oxodeoxycholic acid; 12oxo-3alpha,7alpha-dihydroxy-5beta-cholan-24-oic acid [extracellular space] + 2 sodium [extracellular space] → 12-dehydrocholic acid; 12-oxodeoxycholic acid; 12oxo-3alpha,7alpha-dihydroxy-5beta-cholan-24-oic acid [cytosol] + 2 sodium [cytosol]. 12-Dehydrocholic acid transport via sodium cotransport, encoded by Slc10a1 or Slc10a2.
- atp c10h12n5o13p3 [cytosol] + h2o [cytosol] + 3-dehydrochenodeoxychollyc acid; 7oxo-3alpha-hydroxy-5beta-cholan-24-oic acid [cytosol] → proton [cytosol] + phosphate [cytosol] + adp c10h12n5o10p2 [cytosol] + 3-dehydrochenodeoxychollyc acid; 7oxo-3alpha-hydroxy-5beta-cholan-24-oic acid [extracellular space]. 3-Dehydrochenodeoxycholic acid ABC bile acid transporter, encoded by Abcc3 or Abcb11 or Abcc2 or Abcc4.
- 2 sodium [extracellular space] + 3-dehydrochenodeoxychollyc acid; 7oxo-3alpha-hydroxy-5beta-cholan-24-oic acid [extracellular space] → 2 sodium [cytosol] + 3-dehydrochenodeoxychollyc acid; 7oxo-3alpha-hydroxy-5beta-cholan-24-oic acid [cytosol]. 3-Dehydrochenodeoxycholic acid transport via sodium cotransport, encoded by Slc10a1 or Slc10a2.
- atp c10h12n5o13p3 [cytosol] + h2o [cytosol] + 3-dehydrocholic acid; 3oxo-7alpha,12alpha-dihydroxy-5beta-cholan-24-oic acid [cytosol] → proton [cytosol] + phosphate [cytosol] + adp c10h12n5o10p2 [cytosol] + 3-dehydrocholic acid; 3oxo-7alpha,12alpha-dihydroxy-5beta-cholan-24-oic acid [extracellular space]. 3-Dehydrocholic acid  ABC bile acid transporter, encoded by Abcc3 or Abcb11 or Abcc2 or Abcc4.
- 2 sodium [extracellular space] + 3-dehydrocholic acid; 3oxo-7alpha,12alpha-dihydroxy-5beta-cholan-24-oic acid [extracellular space] → 2 sodium [cytosol] + 3-dehydrocholic acid; 3oxo-7alpha,12alpha-dihydroxy-5beta-cholan-24-oic acid [cytosol]. 3-Dehydrocholic acid  transport via sodium cotransport, encoded by Slc10a1 or Slc10a2.
- 5-formyltetrahydrofolate [extracellular space] + hydroxide ion ho [cytosol] ⇌ 5-formyltetrahydrofolate [cytosol] + hydroxide ion ho [extracellular space]. 5-formyltetrahydrofolate transport via anion exchange, encoded by Slc19a1.
- hydroxide ion ho [cytosol] + 5-methyltetrahydrofolate [extracellular space] ⇌ 5-methyltetrahydrofolate [cytosol] + hydroxide ion ho [extracellular space]. 5-methyltetrahydrofolate transport via anion exchange, encoded by Slc19a1.
- hydroxide ion ho [cytosol] + folate [extracellular space] ⇌ hydroxide ion ho [extracellular space] + folate [cytosol]. folate transport via anion exchange, encoded by Slc19a1.
- atp c10h12n5o13p3 [cytosol] + h2o [cytosol] + folate [cytosol] → proton [cytosol] + phosphate [cytosol] + adp c10h12n5o10p2 [cytosol] + folate [extracellular space]. Folate Transport by ABCa11, encoded by Abcc1 or Abcc2 or Abcb4 or Abcc4 or Abcc5 or Abcg2.
- hydroxide ion ho [cytosol] + 5,6,7,8-tetrahydrofolate [extracellular space] ⇌ 5,6,7,8-tetrahydrofolate [cytosol] + hydroxide ion ho [extracellular space]. tetrahydrofolate transport via anion exchange, encoded by Slc19a1.
- hydroxide ion ho [cytosol] + thiamin monophosphate [extracellular space] ⇌ hydroxide ion ho [extracellular space] + thiamin monophosphate [cytosol]. Thiamine monophosphate transport in via anion antiport, encoded by Slc19a2 or LOC100757463 or Slc19a1.
- 3 hydroxide ion ho [extracellular space] + thiamin triphosphate c12h16n4o10p3s [cytosol] → 3 hydroxide ion ho [cytosol] + thiamin triphosphate c12h16n4o10p3s [extracellular space]. Thiamine triphosphate transport in via anion antiport, encoded by Slc19a2 or LOC100757463 or Slc19a1.
- atp c10h12n5o13p3 [cytosol] + h2o [cytosol] + 7-dehydrochenodeoxycholic acid; 7oxo-3alpha-hydroxy-5beta-cholan-24-oic acid [cytosol] → proton [cytosol] + phosphate [cytosol] + adp c10h12n5o10p2 [cytosol] + 7-dehydrochenodeoxycholic acid; 7oxo-3alpha-hydroxy-5beta-cholan-24-oic acid [extracellular space]. 7-Dehydrochenodeoxycholic acid ABC bile acid transporter, encoded by Abcc3 or Abcb11 or Abcc2 or Abcc4.
- 2 sodium [extracellular space] + 7-dehydrochenodeoxycholic acid; 7oxo-3alpha-hydroxy-5beta-cholan-24-oic acid [extracellular space] → 2 sodium [cytosol] + 7-dehydrochenodeoxycholic acid; 7oxo-3alpha-hydroxy-5beta-cholan-24-oic acid [cytosol]. 7-Dehydrochenodeoxycholic acid transport via sodium cotransport, encoded by Slc10a1 or Slc10a2.
- atp c10h12n5o13p3 [cytosol] + h2o [cytosol] + 7-dehydrocholic acid; 7-oxodeoxycholic acid; 7oxo-3alpha,12alpha-dihydroxy-5beta-cholan-24-oic acid [cytosol] → proton [cytosol] + phosphate [cytosol] + adp c10h12n5o10p2 [cytosol] + 7-dehydrocholic acid; 7-oxodeoxycholic acid; 7oxo-3alpha,12alpha-dihydroxy-5beta-cholan-24-oic acid [extracellular space]. 7-Dehydrocholic acid ABC bile acid transporter, encoded by Abcc3 or Abcb11 or Abcc2 or Abcc4.
- 2 sodium [extracellular space] + 7-dehydrocholic acid; 7-oxodeoxycholic acid; 7oxo-3alpha,12alpha-dihydroxy-5beta-cholan-24-oic acid [extracellular space] → 2 sodium [cytosol] + 7-dehydrocholic acid; 7-oxodeoxycholic acid; 7oxo-3alpha,12alpha-dihydroxy-5beta-cholan-24-oic acid [cytosol]. 7-Dehydrocholic acid transport via sodium cotransport, encoded by Slc10a1 or Slc10a2.
- proton [extracellular space] + calcium [cytosol] → proton [cytosol] + calcium [extracellular space]. calcium (Ca+2) transport out via proton antiport (periplasm), encoded by Letm1.
- ammonium [extracellular space] + 4 sodium [cytosol] + calcium [extracellular space] ⇌ ammonium [cytosol] + 4 sodium [extracellular space] + calcium [cytosol]. Na+/Ca2+-NH4+ exchange, encoded by Slc24a1 or Slc24a2 or Slc24a3 or Slc24a4 or Slc24a5.
- atp c10h12n5o13p3 [cytosol] + h2o [cytosol] + 2 calcium [cytosol] → phosphate [cytosol] + proton [extracellular space] + adp c10h12n5o10p2 [cytosol] + 2 calcium [extracellular space]. Ca ATPase, encoded by Atp2b2 or Atp2b4 or Atp2b1 or Atp2b3.
- atp c10h12n5o13p3 [cytosol] + h2o [cytosol] + coprostanol [cytosol] → proton [cytosol] + phosphate [cytosol] + adp c10h12n5o10p2 [cytosol] + coprostanol [extracellular space]. Coprostanol ABC bile acid transporter, encoded by Abcc3 or Abcb11 or Abcc2 or Abcc4.
- 2 sodium [extracellular space] + coprostanol [extracellular space] → 2 sodium [cytosol] + coprostanol [cytosol]. Coprostanol transport via sodium cotransport, encoded by Slc10a1 or Slc10a2.
- 2 sodium [extracellular space] + creatine cytosol [extracellular space] ⇌ creatine cytosol [cytosol] + 2 sodium [cytosol]. Creatine transport (sodium symport) (2:1), encoded by Slc6a8.
- creatine cytosol [cytosol] ⇌ creatine cytosol [extracellular space]. Neurotransmitter:Sodium Symporter (NSS) TCDB:2.A.22.3.4, encoded by Slc6a8.
- copper [extracellular space] → copper [cytosol]. Copper transport (uniport), encoded by Slc31a2 or Slc31a1.
- atp c10h12n5o13p3 [cytosol] + h2o [cytosol] + copper [cytosol] → phosphate [cytosol] + proton [extracellular space] + adp c10h12n5o10p2 [cytosol] + copper [extracellular space]. Copper ATPase, golgi, encoded by Atp7a or Atp7b.
- l-glutamate(1-) [cytosol] + l-cystine [extracellular space] ⇌ l-cystine [cytosol] + l-glutamate(1-) [extracellular space]. L-cystine/L-glutamate exchanger, encoded by Slc7a11 and Slc3a2.
- l-glutamate(1-) [extracellular space] + sodium [extracellular space] → l-glutamate(1-) [cytosol] + sodium [cytosol]. Glutamate extracellular major facillitator, encoded by Slc38a6.
- proton [extracellular space] + dopaminium(1+) [extracellular space] ⇌ proton [cytosol] + dopaminium(1+) [cytosol]. Dopa Transport by Ent4, encoded by Slc29a3 or Slc29a4.
- 2 atp c10h12n5o13p3 [cytosol] + 2 h2o [cytosol] + 3 dopaminium(1+) [cytosol] → 2 proton [cytosol] + 2 phosphate [cytosol] + 2 adp c10h12n5o10p2 [cytosol] + 3 dopaminium(1+) [extracellular space]. Dopamine secretion via secretory vesicle (ATP driven), encoded by Slc18a1 or Slc18a2.
- eicosatetranoic acid [extracellular space] ⇌ eicosatetranoic acid [cytosol]. fatty acid transport via diffusion, encoded by Slc27a1 or Slc27a2 or Slc27a3 or Slc27a4 or Slc27a5 or Slc27a6.
- atp c10h12n5o13p3 [cytosol] + h2o [cytosol] + eicosatetranoic acid [cytosol] → proton [cytosol] + phosphate [cytosol] + adp c10h12n5o10p2 [cytosol] + eicosatetranoic acid [extracellular space]. HMR 0359, encoded by Abca1.
- elaidic acid [extracellular space] ⇌ elaidic acid [cytosol]. fatty acid transport via diffusion, encoded by Slc27a1 or Slc27a2 or Slc27a3 or Slc27a4 or Slc27a5 or Slc27a6.
- atp c10h12n5o13p3 [cytosol] + h2o [cytosol] + elaidic acid [cytosol] → proton [cytosol] + phosphate [cytosol] + adp c10h12n5o10p2 [cytosol] + elaidic acid [extracellular space]. ATP-binding Cassette (ABC) TCDB:3.A.1.211.1, encoded by Abca1.
- sodium [cytosol] + nervonic acid [cytosol] ⇌ sodium [extracellular space] + nervonic acid [extracellular space]. fatty acid electroneutral transport, encoded by Slc27a3 or Slc27a4 or Slc27a1 or Slc27a2 or Slc27a5 or Slc27a6.
- atp c10h12n5o13p3 [cytosol] + h2o [cytosol] + nervonic acid [extracellular space] → proton [cytosol] + phosphate [cytosol] + adp c10h12n5o10p2 [cytosol] + nervonic acid [cytosol]. Transport of 15-Tetracosenoate, Diffusion, encoded by Slc27a1 or Slc27a2 or Slc27a3 or Slc27a4 or Slc27a5 or Slc27a6.
- atp c10h12n5o13p3 [cytosol] + h2o [cytosol] + sulfochenodeoxycholate [cytosol] → proton [cytosol] + phosphate [cytosol] + adp c10h12n5o10p2 [cytosol] + sulfochenodeoxycholate [extracellular space]. Transport of Bile Acid, Sulfochenodeoxycholate, Active Transport, encoded by Abcc3 or Abcc4 or Abcc2 or Abcg2.
- 2 sodium [extracellular space] + sulfochenodeoxycholate [extracellular space] → 2 sodium [cytosol] + sulfochenodeoxycholate [cytosol]. Glycoside-Pentoside-Hexuronide (GPH):Cation Symporter TCDB:2.A.28.1.1, encoded by Slc10a1.
- tridecanoic acid [extracellular space] ⇌ tridecanoic acid [cytosol]. HMR 0191, encoded by Slc27a6 or Fabp3 or Slc27a1 or Cd36 or Slc27a3 or LOC100754451 or Fabp1 or Fabp7 or Fabp5 or Slc27a4 or Fabp6 or Fabp4 or Fabp12 or Fabp9.
- atp c10h12n5o13p3 [cytosol] + h2o [cytosol] + tridecanoic acid [cytosol] → proton [cytosol] + phosphate [cytosol] + adp c10h12n5o10p2 [cytosol] + tridecanoic acid [extracellular space]. HMR 0194, encoded by Abca1.
- 7z-tetradecenoic acid [extracellular space] ⇌ 7z-tetradecenoic acid [cytosol]. HMR 0203, encoded by Slc27a6 or Fabp3 or Slc27a1 or Cd36 or Slc27a3 or LOC100754451 or Fabp1 or Fabp7 or Fabp5 or Slc27a4 or Fabp6 or Fabp4 or Fabp12 or Fabp9.
- atp c10h12n5o13p3 [cytosol] + h2o [cytosol] + 7z-tetradecenoic acid [cytosol] → proton [cytosol] + phosphate [cytosol] + adp c10h12n5o10p2 [cytosol] + 7z-tetradecenoic acid [extracellular space]. HMR 0207, encoded by Abca1.
- 5z-tetradecenoic acid [extracellular space] ⇌ 5z-tetradecenoic acid [cytosol]. HMR 0208, encoded by Slc27a6 or Fabp3 or Slc27a1 or Cd36 or Slc27a3 or LOC100754451 or Fabp1 or Fabp7 or Fabp5 or Slc27a4 or Fabp6 or Fabp4 or Fabp12 or Fabp9.
- atp c10h12n5o13p3 [cytosol] + h2o [cytosol] + 5z-tetradecenoic acid [cytosol] → proton [cytosol] + phosphate [cytosol] + adp c10h12n5o10p2 [cytosol] + 5z-tetradecenoic acid [extracellular space]. HMR 0211, encoded by Abca1.
- 7z-hexadecenoic acid [extracellular space] ⇌ 7z-hexadecenoic acid [cytosol]. HMR 0232, encoded by Slc27a6 or Fabp3 or Slc27a1 or Cd36 or Slc27a3 or LOC100754451 or Fabp1 or Fabp7 or Fabp5 or Slc27a4 or Fabp6 or Fabp4 or Fabp12 or Fabp9.
- atp c10h12n5o13p3 [cytosol] + h2o [cytosol] + 7z-hexadecenoic acid [cytosol] → proton [cytosol] + phosphate [cytosol] + adp c10h12n5o10p2 [cytosol] + 7z-hexadecenoic acid [extracellular space]. HMR 0235, encoded by Abca1.
- 10z-heptadecenoic acid [extracellular space] ⇌ 10z-heptadecenoic acid [cytosol]. HMR 0240, encoded by Slc27a6 or Fabp3 or Slc27a1 or Cd36 or Slc27a3 or LOC100754451 or Fabp1 or Fabp7 or Fabp5 or Slc27a4 or Fabp6 or Fabp4 or Fabp12 or Fabp9.
- atp c10h12n5o13p3 [cytosol] + h2o [cytosol] + 10z-heptadecenoic acid [cytosol] → proton [cytosol] + phosphate [cytosol] + adp c10h12n5o10p2 [cytosol] + 10z-heptadecenoic acid [extracellular space]. HMR 0243, encoded by Abca1.
- 9z-heptadecenoic acid [extracellular space] ⇌ 9z-heptadecenoic acid [cytosol]. HMR 0244, encoded by Slc27a6 or Fabp3 or Slc27a1 or Cd36 or Slc27a3 or LOC100754451 or Fabp1 or Fabp7 or Fabp5 or Slc27a4 or Fabp6 or Fabp4 or Fabp12 or Fabp9.
- atp c10h12n5o13p3 [cytosol] + h2o [cytosol] + 9z-heptadecenoic acid [cytosol] → proton [cytosol] + phosphate [cytosol] + adp c10h12n5o10p2 [cytosol] + 9z-heptadecenoic acid [extracellular space]. HMR 0247, encoded by Abca1.
- 13z-octadecenoic acid [extracellular space] ⇌ 13z-octadecenoic acid [cytosol]. HMR 0254, encoded by Slc27a6 or Fabp3 or Slc27a1 or Cd36 or Slc27a3 or LOC100754451 or Fabp1 or Fabp7 or Fabp5 or Slc27a4 or Fabp6 or Fabp4 or Fabp12 or Fabp9.
- atp c10h12n5o13p3 [cytosol] + h2o [cytosol] + 13z-octadecenoic acid [cytosol] → proton [cytosol] + phosphate [cytosol] + adp c10h12n5o10p2 [cytosol] + 13z-octadecenoic acid [extracellular space]. HMR 0257, encoded by Abca1.
- 7z-octadecenoic acid [extracellular space] ⇌ 7z-octadecenoic acid [cytosol]. HMR 0270, encoded by Slc27a6 or Fabp3 or Slc27a1 or Cd36 or Slc27a3 or LOC100754451 or Fabp1 or Fabp7 or Fabp5 or Slc27a4 or Fabp6 or Fabp4 or Fabp12 or Fabp9.
- atp c10h12n5o13p3 [cytosol] + h2o [cytosol] + 7z-octadecenoic acid [cytosol] → proton [cytosol] + phosphate [cytosol] + adp c10h12n5o10p2 [cytosol] + 7z-octadecenoic acid [extracellular space]. HMR 0273, encoded by Abca1.
- nonadecanoic acid [extracellular space] ⇌ nonadecanoic acid [cytosol]. HMR 0278, encoded by Slc27a6 or Fabp3 or Slc27a1 or Cd36 or Slc27a3 or LOC100754451 or Fabp1 or Fabp7 or Fabp5 or Slc27a4 or Fabp6 or Fabp4 or Fabp12 or Fabp9.
- atp c10h12n5o13p3 [cytosol] + h2o [cytosol] + nonadecanoic acid [cytosol] → proton [cytosol] + phosphate [cytosol] + adp c10h12n5o10p2 [cytosol] + nonadecanoic acid [extracellular space]. HMR 0281, encoded by Abca1.
- 13z-eicosenoic acid [extracellular space] ⇌ 13z-eicosenoic acid [cytosol]. HMR 0288, encoded by Slc27a6 or Fabp3 or Slc27a1 or Cd36 or Slc27a3 or LOC100754451 or Fabp1 or Fabp7 or Fabp5 or Slc27a4 or Fabp6 or Fabp4 or Fabp12 or Fabp9.
- atp c10h12n5o13p3 [cytosol] + h2o [cytosol] + 13z-eicosenoic acid [cytosol] → proton [cytosol] + phosphate [cytosol] + adp c10h12n5o10p2 [cytosol] + 13z-eicosenoic acid [extracellular space]. HMR 0291, encoded by Abca1.
- 9z-eicosenoic acid [extracellular space] ⇌ 9z-eicosenoic acid [cytosol]. HMR 0296, encoded by Slc27a6 or Fabp3 or Slc27a1 or Cd36 or Slc27a3 or LOC100754451 or Fabp1 or Fabp7 or Fabp5 or Slc27a4 or Fabp6 or Fabp4 or Fabp12 or Fabp9.
- atp c10h12n5o13p3 [cytosol] + h2o [cytosol] + 9z-eicosenoic acid [cytosol] → proton [cytosol] + phosphate [cytosol] + adp c10h12n5o10p2 [cytosol] + 9z-eicosenoic acid [extracellular space]. HMR 0299, encoded by Abca1.
- 8z,11z-eicosadienoic acid [extracellular space] ⇌ 8z,11z-eicosadienoic acid [cytosol]. HMR 0300, encoded by Slc27a6 or Fabp3 or Slc27a1 or Cd36 or Slc27a3 or LOC100754451 or Fabp1 or Fabp7 or Fabp5 or Slc27a4 or Fabp6 or Fabp4 or Fabp12 or Fabp9.
- atp c10h12n5o13p3 [cytosol] + h2o [cytosol] + 8z,11z-eicosadienoic acid [cytosol] → proton [cytosol] + phosphate [cytosol] + adp c10h12n5o10p2 [cytosol] + 8z,11z-eicosadienoic acid [extracellular space]. HMR 0303, encoded by Abca1.
- 5z,8z,11z-eicosatrienoic acid [extracellular space] ⇌ 5z,8z,11z-eicosatrienoic acid [cytosol]. HMR 0304, encoded by Slc27a6 or Fabp3 or Slc27a1 or Cd36 or Slc27a3 or LOC100754451 or Fabp1 or Fabp7 or Fabp5 or Slc27a4 or Fabp6 or Fabp4 or Fabp12 or Fabp9.
- atp c10h12n5o13p3 [cytosol] + h2o [cytosol] + 5z,8z,11z-eicosatrienoic acid [cytosol] → proton [cytosol] + phosphate [cytosol] + adp c10h12n5o10p2 [cytosol] + 5z,8z,11z-eicosatrienoic acid [extracellular space]. HMR 0307, encoded by Abca1.
- heneicosanoic acid [extracellular space] ⇌ heneicosanoic acid [cytosol]. HMR 0308, encoded by Slc27a6 or Fabp3 or Slc27a1 or Cd36 or Slc27a3 or LOC100754451 or Fabp1 or Fabp7 or Fabp5 or Slc27a4 or Fabp6 or Fabp4 or Fabp12 or Fabp9.
- atp c10h12n5o13p3 [cytosol] + h2o [cytosol] + heneicosanoic acid [cytosol] → proton [cytosol] + phosphate [cytosol] + adp c10h12n5o10p2 [cytosol] + heneicosanoic acid [extracellular space]. HMR 0311, encoded by Abca1.
- 11z-docosenoic acid [extracellular space] ⇌ 11z-docosenoic acid [cytosol]. HMR 0322, encoded by Slc27a6 or Fabp3 or Slc27a1 or Cd36 or Slc27a3 or LOC100754451 or Fabp1 or Fabp7 or Fabp5 or Slc27a4 or Fabp6 or Fabp4 or Fabp12 or Fabp9.
- atp c10h12n5o13p3 [cytosol] + h2o [cytosol] + 11z-docosenoic acid [cytosol] → proton [cytosol] + phosphate [cytosol] + adp c10h12n5o10p2 [cytosol] + 11z-docosenoic acid [extracellular space]. HMR 0325, encoded by Abca1.
- tricosanoic acid [extracellular space] ⇌ tricosanoic acid [cytosol]. HMR 0326, encoded by Slc27a6 or Fabp3 or Slc27a1 or Cd36 or Slc27a3 or LOC100754451 or Fabp1 or Fabp7 or Fabp5 or Slc27a4 or Fabp6 or Fabp4 or Fabp12 or Fabp9.
- atp c10h12n5o13p3 [cytosol] + h2o [cytosol] + tricosanoic acid [cytosol] → proton [cytosol] + phosphate [cytosol] + adp c10h12n5o10p2 [cytosol] + tricosanoic acid [extracellular space]. HMR 0329, encoded by Abca1.
- 17z-hexacosenoic acid [extracellular space] ⇌ 17z-hexacosenoic acid [cytosol]. HMR 0344, encoded by Slc27a6 or Fabp3 or Slc27a1 or Cd36 or Slc27a3 or LOC100754451 or Fabp1 or Fabp7 or Fabp5 or Slc27a4 or Fabp6 or Fabp4 or Fabp12 or Fabp9.
- atp c10h12n5o13p3 [cytosol] + h2o [cytosol] + 17z-hexacosenoic acid [cytosol] → proton [cytosol] + phosphate [cytosol] + adp c10h12n5o10p2 [cytosol] + 17z-hexacosenoic acid [extracellular space]. HMR 0347, encoded by Abca1.
- 11z,14z,17z-eicosatrienoic acid [extracellular space] ⇌ 11z,14z,17z-eicosatrienoic acid [cytosol]. HMR 0380, encoded by Slc27a6 or Fabp3 or Slc27a1 or Cd36 or Slc27a3 or LOC100754451 or Fabp1 or Fabp7 or Fabp5 or Slc27a4 or Fabp6 or Fabp4 or Fabp12 or Fabp9.
- atp c10h12n5o13p3 [cytosol] + h2o [cytosol] + 11z,14z,17z-eicosatrienoic acid [cytosol] → proton [cytosol] + phosphate [cytosol] + adp c10h12n5o10p2 [cytosol] + 11z,14z,17z-eicosatrienoic acid [extracellular space]. HMR 0383, encoded by Abca1.
- 13z,16z,19z-docosatrienoic acid [extracellular space] ⇌ 13z,16z,19z-docosatrienoic acid [cytosol]. HMR 0384, encoded by Slc27a6 or Fabp3 or Slc27a1 or Cd36 or Slc27a3 or LOC100754451 or Fabp1 or Fabp7 or Fabp5 or Slc27a4 or Fabp6 or Fabp4 or Fabp12 or Fabp9.
- atp c10h12n5o13p3 [cytosol] + h2o [cytosol] + 13z,16z,19z-docosatrienoic acid [cytosol] → proton [cytosol] + phosphate [cytosol] + adp c10h12n5o10p2 [cytosol] + 13z,16z,19z-docosatrienoic acid [extracellular space]. HMR 0387, encoded by Abca1.
- 10z,13z,16z,19z-docosatetraenoic acid [extracellular space] ⇌ 10z,13z,16z,19z-docosatetraenoic acid [cytosol]. HMR 0388, encoded by Slc27a6 or Fabp3 or Slc27a1 or Cd36 or Slc27a3 or LOC100754451 or Fabp1 or Fabp7 or Fabp5 or Slc27a4 or Fabp6 or Fabp4 or Fabp12 or Fabp9.
- atp c10h12n5o13p3 [cytosol] + h2o [cytosol] + 10z,13z,16z,19z-docosatetraenoic acid [cytosol] → proton [cytosol] + phosphate [cytosol] + adp c10h12n5o10p2 [cytosol] + 10z,13z,16z,19z-docosatetraenoic acid [extracellular space]. HMR 0391, encoded by Abca1.
- 12z,15z,18z,21z-tetracosatetraenoic acid [extracellular space] ⇌ 12z,15z,18z,21z-tetracosatetraenoic acid [cytosol]. HMR 0392, encoded by Slc27a6 or Fabp3 or Slc27a1 or Cd36 or Slc27a3 or LOC100754451 or Fabp1 or Fabp7 or Fabp5 or Slc27a4 or Fabp6 or Fabp4 or Fabp12 or Fabp9.
- atp c10h12n5o13p3 [cytosol] + h2o [cytosol] + 12z,15z,18z,21z-tetracosatetraenoic acid [cytosol] → proton [cytosol] + phosphate [cytosol] + adp c10h12n5o10p2 [cytosol] + 12z,15z,18z,21z-tetracosatetraenoic acid [extracellular space]. HMR 0395, encoded by Abca1.
- 11z,14z-eicosadienoic acid [extracellular space] ⇌ 11z,14z-eicosadienoic acid [cytosol]. HMR 0428, encoded by Slc27a6 or Fabp3 or Slc27a1 or Cd36 or Slc27a3 or LOC100754451 or Fabp1 or Fabp7 or Fabp5 or Slc27a4 or Fabp6 or Fabp4 or Fabp12 or Fabp9.
- atp c10h12n5o13p3 [cytosol] + h2o [cytosol] + 11z,14z-eicosadienoic acid [cytosol] → proton [cytosol] + phosphate [cytosol] + adp c10h12n5o10p2 [cytosol] + 11z,14z-eicosadienoic acid [extracellular space]. HMR 0431, encoded by Abca1.
- 13z,16z-docosadienoic acid [extracellular space] ⇌ 13z,16z-docosadienoic acid [cytosol]. HMR 0432, encoded by Slc27a6 or Fabp3 or Slc27a1 or Cd36 or Slc27a3 or LOC100754451 or Fabp1 or Fabp7 or Fabp5 or Slc27a4 or Fabp6 or Fabp4 or Fabp12 or Fabp9.
- atp c10h12n5o13p3 [cytosol] + h2o [cytosol] + 13z,16z-docosadienoic acid [cytosol] → proton [cytosol] + phosphate [cytosol] + adp c10h12n5o10p2 [cytosol] + 13z,16z-docosadienoic acid [extracellular space]. HMR 0435, encoded by Abca1.
- 10z,13z,16z-docosatriynoic acid [extracellular space] ⇌ 10z,13z,16z-docosatriynoic acid [cytosol]. HMR 0436, encoded by Slc27a6 or Fabp3 or Slc27a1 or Cd36 or Slc27a3 or LOC100754451 or Fabp1 or Fabp7 or Fabp5 or Slc27a4 or Fabp6 or Fabp4 or Fabp12 or Fabp9.
- atp c10h12n5o13p3 [cytosol] + h2o [cytosol] + 10z,13z,16z-docosatriynoic acid [cytosol] → proton [cytosol] + phosphate [cytosol] + adp c10h12n5o10p2 [cytosol] + 10z,13z,16z-docosatriynoic acid [extracellular space]. HMR 0439, encoded by Abca1.
- atp c10h12n5o13p3 [cytosol] + h2o [cytosol] + isochenodeoxycholic acid; 3beta,7alpha-dihydroxy-5beta-cholanic acid [cytosol] → proton [cytosol] + phosphate [cytosol] + adp c10h12n5o10p2 [cytosol] + isochenodeoxycholic acid; 3beta,7alpha-dihydroxy-5beta-cholanic acid [extracellular space]. Isochenodeoxycholic acid ABC bile acid transporter, encoded by Abcc3 or Abcb11 or Abcc2 or Abcc4.
- 2 sodium [extracellular space] + isochenodeoxycholic acid; 3beta,7alpha-dihydroxy-5beta-cholanic acid [extracellular space] → 2 sodium [cytosol] + isochenodeoxycholic acid; 3beta,7alpha-dihydroxy-5beta-cholanic acid [cytosol]. Isochenodeoxycholic acid transport via sodium cotransport, encoded by Slc10a1 or Slc10a2.
- atp c10h12n5o13p3 [cytosol] + h2o [cytosol] + isochenodeoxycholic acid; 3beta,7alpha,12alpha-trihydroxy-5beta-cholanic acid [cytosol] → proton [cytosol] + phosphate [cytosol] + adp c10h12n5o10p2 [cytosol] + isochenodeoxycholic acid; 3beta,7alpha,12alpha-trihydroxy-5beta-cholanic acid [extracellular space]. Isocholic acid ABC bile acid transporter, encoded by Abcc3 or Abcb11 or Abcc2 or Abcc4.
- 2 sodium [extracellular space] + isochenodeoxycholic acid; 3beta,7alpha,12alpha-trihydroxy-5beta-cholanic acid [extracellular space] → 2 sodium [cytosol] + isochenodeoxycholic acid; 3beta,7alpha,12alpha-trihydroxy-5beta-cholanic acid [cytosol]. Isocholic acid transport via sodium cotransport, encoded by Slc10a1 or Slc10a2.
- magnesium [extracellular space] → magnesium [cytosol]. Mg influx via ion channel, encoded by Trpm6 or Trpm7.
- sodium [extracellular space] + magnesium [cytosol] → sodium [cytosol] + magnesium [extracellular space]. magnesium efflux, sodium dependent, encoded by Slc41a1.
- proton [extracellular space] + 5,10-methylenetetrahydrofolate [extracellular space] → proton [cytosol] + 5,10-methylenetetrahydrofolate [cytosol]. Transport by Pcft into the cell, encoded by Slc46a1.
- atp c10h12n5o13p3 [cytosol] + h2o [cytosol] + 5,10-methylenetetrahydrofolate [cytosol] → proton [cytosol] + phosphate [cytosol] + adp c10h12n5o10p2 [cytosol] + 5,10-methylenetetrahydrofolate [extracellular space]. Transport by ABCa11 into Extracellular Space, encoded by Abcc1 or Abcc2 or Abcc5 or Abcg2.
- protoheme c34h30fen4o4 [cytosol] → protoheme c34h30fen4o4 [extracellular space]. Release of Heme into the Blood, encoded by Slc46a1 or Flvcr1.
- protoheme c34h30fen4o4 [extracellular space] ⇌ protoheme c34h30fen4o4 [cytosol]. heme transport, encoded by Slc46a1 or Lrp1 or Slc48a1 or Flvcr1.
- atp c10h12n5o13p3 [cytosol] + h2o [cytosol] + phosphatidylserine [extracellular space] → proton [cytosol] + phosphate [cytosol] + adp c10h12n5o10p2 [cytosol] + phosphatidylserine [cytosol]. phosphatidylserine flippase, encoded by Atp8a1 or Atp10a.
- atp c10h12n5o13p3 [cytosol] + h2o [cytosol] + phosphatidylserine [cytosol] → proton [cytosol] + phosphate [cytosol] + adp c10h12n5o10p2 [cytosol] + phosphatidylserine [extracellular space]. Phosphatidylserine Transport by ABCa1, encoded by Abca1.
- atp c10h12n5o13p3 [cytosol] + h2o [cytosol] + sphingomyelin betaine [cytosol] → proton [cytosol] + phosphate [cytosol] + adp c10h12n5o10p2 [cytosol] + sphingomyelin betaine [extracellular space]. Extracellular Transport of Sphingomyeline, Active Transport, encoded by Abcb1 or Abcc1.
- sphingomyelin betaine [extracellular space] ⇌ sphingomyelin betaine [cytosol]. SameRxns124, no gene assigned.
- atp c10h12n5o13p3 [cytosol] + h2o [cytosol] + ursocholic acid; 3alpha,7beta,12alpha-trihydroxy-5beta-cholan-24-oic acid; 3alpha,7beta,12alpha-trihydroxy-5beta-cholanic acid; 7beta-hydroxyisocholic acid; 7-epicholic acid [cytosol] → proton [cytosol] + phosphate [cytosol] + adp c10h12n5o10p2 [cytosol] + ursocholic acid; 3alpha,7beta,12alpha-trihydroxy-5beta-cholan-24-oic acid; 3alpha,7beta,12alpha-trihydroxy-5beta-cholanic acid; 7beta-hydroxyisocholic acid; 7-epicholic acid [extracellular space]. Ursocholic acid ABC bile acid transporter, encoded by Abcc3 or Abcb11 or Abcc2 or Abcc4.
- 2 sodium [extracellular space] + ursocholic acid; 3alpha,7beta,12alpha-trihydroxy-5beta-cholan-24-oic acid; 3alpha,7beta,12alpha-trihydroxy-5beta-cholanic acid; 7beta-hydroxyisocholic acid; 7-epicholic acid [extracellular space] → 2 sodium [cytosol] + ursocholic acid; 3alpha,7beta,12alpha-trihydroxy-5beta-cholan-24-oic acid; 3alpha,7beta,12alpha-trihydroxy-5beta-cholanic acid; 7beta-hydroxyisocholic acid; 7-epicholic acid [cytosol]. Ursocholic acid transport via sodium cotransport, encoded by Slc10a1 or Slc10a2.
- proton [extracellular space] + zinc [extracellular space] → proton [cytosol] + zinc [cytosol]. Zinc (Zn2+)-Iron (Fe2+) Permease (ZIP), TCDB:2.A.55.2.3, encoded by Slc39a12 or Slc39a4 or Slc30a8 or Slc30a10 or Slc39a13 or Slc39a8 or Slc39a14 or Slc11a1 or Slc39a9 or Slc39a6 or Slc39a5 or Slc39a3 or Slc39a11 or Slc39a10 or Slc39a1 or Slc30a9.
- zinc [cytosol] → zinc [extracellular space]. Zinc extracellular transport, encoded by Slc30a4 or Slc30a1.